Pathway: Metabolic pathways - Fragaria vesca (woodland strawberry) (part 12 of 12)
KEGG pathway fve01100
Organism: Fragaria vesca (woodland strawberry) (Eukaryotes > Plants > Eudicots > Rose family)
Derived from the reference map by orthology, which does not show that the pathway is active here.

Further reactions
Phosphatidylinositol-3,4,5-trisphosphate <=> 1-Phosphatidyl-D-myo-inositol 4,5-bisphosphate. Phosphatidylinositol-3,4,5-trisphosphate + H2O <=> 1-Phosphatidyl-D-myo-inositol 4,5-bisphosphate + Orthophosphate (R04513, EC 3.1.3.67). Catalysed by phosphatidylinositol-3,4,5-trisphosphate 3-phosphatase and dual-specificity protein phosphatase PTEN: 101307607, 101309574, 101311915.
D-Galactosyl-N-acetyl-D-galactosaminyl-(N-acetylneuraminyl)-D-galactosyl-D-glucosylceramide <=> N-Acetyl-D-galactosaminyl-(N-acetylneuraminyl)-D-galactosyl-D-glucosylceramide. D-Galactosyl-N-acetyl-D-galactosaminyl-(N-acetylneuraminyl)-D-galactosyl-D-glucosylceramide + H2O <=> N-Acetyl-D-galactosaminyl-(N-acetylneuraminyl)-D-galactosyl-D-glucosylceramide + D-Galactose (R04633, EC 3.2.1.23). Catalysed by beta-galactosidase: 101299375.
N-Acetyl-D-galactosaminyl-(N-acetylneuraminyl)-D-galactosyl-D-glucosylceramide <=> GM3. N-Acetyl-D-galactosaminyl-(N-acetylneuraminyl)-D-galactosyl-D-glucosylceramide + H2O <=> GM3 + N-Acetyl-D-galactosamine (R04586, EC 3.2.1.52). Catalysed by hexosaminidase: 101302591, 101307023.
5-Hydroxyindoleacetaldehyde <=> 5-Hydroxyindoleacetate. 5-Hydroxyindoleacetaldehyde + NAD+ + H2O <=> 5-Hydroxyindoleacetate + H+ + NADH (R04903, EC 1.2.1.3). Catalysed by aldehyde dehydrogenase (NAD+): 101298221, 101309287, 101310892, 101311183, 101311533, 101313059; aldehyde dehydrogenase family 7 member A1: 101298824.
5-Hydroxykynurenamine <=> 5-Hydroxykynurenine. 5-Hydroxykynurenamine + CO2 <=> 5-Hydroxykynurenine (R04909, EC 4.1.1.28). Catalysed by aromatic-L-amino-acid/L-tryptophan decarboxylase: 101305252, 101305546, 101314251.
L-Selenocystathionine <=> Selenohomocysteine. L-Selenocystathionine + H2O <=> Selenohomocysteine + Ammonia + Pyruvate (R04941, EC 4.4.1.13). Catalysed by cysteine-S-conjugate beta-lyase: 101302911.
Selenohomocysteine <=> L-Selenomethionine. Selenohomocysteine + 5-Methyltetrahydropteroyltri-L-glutamate <=> L-Selenomethionine + Tetrahydropteroyltri-L-glutamate (R09365, EC 2.1.1.14). Catalysed by 5-methyltetrahydropteroyltriglutamate--homocysteine methyltransferase: 101303482, 101309771.
L-Selenomethionine <=> Methaneselenol. L-Selenomethionine + H2O <=> Methaneselenol + Ammonia + 2-Oxobutanoate (R04770, EC 4.4.1.11). Catalysed by methionine-gamma-lyase: 101304344.
L-Selenomethionine <=> Se-Methylselenomethionine. S-Adenosyl-L-methionine + L-Selenomethionine <=> S-Adenosyl-L-homocysteine + Se-Methylselenomethionine (R04772, EC 2.1.1.12). Catalysed by methionine S-methyltransferase: 101312937.
L-Selenomethionine <=> Selenomethionyl-tRNA(Met). ATP + L-Selenomethionine + tRNA(Met) <=> AMP + Diphosphate + Selenomethionyl-tRNA(Met) (R04773, EC 6.1.1.10). Catalysed by methionyl-tRNA synthetase: 101297342, 101301893.
GA1 <=> GA2. GA1 + H2O <=> GA2 + D-Galactose (R05112, EC 3.2.1.23). Catalysed by beta-galactosidase: 101299375.
GA2 <=> Lactosylceramide. GA2 + H2O <=> Lactosylceramide + N-Acetyl-D-galactosamine (R03492, EC 3.2.1.52). Catalysed by hexosaminidase: 101302591, 101307023.
Guanosine 3'-phosphate <=> Guanosine. Guanosine 3'-phosphate + H2O <=> Guanosine + Orthophosphate (R02148, EC 3.1.3.6). Catalysed by 5'/3'-nucleotidase: 101304623, 101307302, 101310534.
trans-3-Chloroacrylic acid <=> trans-3-Chloroallyl aldehyde. trans-3-Chloroallyl aldehyde + H2O <=> trans-3-Chloroacrylic acid + 2 H+ (R05237, EC 1.2.1.3). Catalysed by aldehyde dehydrogenase (NAD+): 101298221, 101309287, 101310892, 101311183, 101311533, 101313059.
trans-3-Chloroallyl aldehyde <=> trans-3-Chloro-2-propene-1-ol. trans-3-Chloro-2-propene-1-ol + NAD+ <=> trans-3-Chloroallyl aldehyde + NADH + H+ (R05233, EC 1.1.1.1). Catalysed by alcohol dehydrogenase: 101300873, 101301159, 101308286; S-(hydroxymethyl)glutathione dehydrogenase / alcohol dehydrogenase: 101296540, 101297401, 101299735, 101300020, 101306577, 101315284.
cis-3-Chloroacrylic acid <=> cis-3-Chloroallyl aldehyde. cis-3-Chloroallyl aldehyde + H2O <=> cis-3-Chloroacrylic acid + 2 H+ (R05238, EC 1.2.1.3). Catalysed by aldehyde dehydrogenase (NAD+): 101298221, 101309287, 101310892, 101311183, 101311533, 101313059.
cis-3-Chloroallyl aldehyde <=> cis-3-Chloro-2-propene-1-ol. cis-3-Chloro-2-propene-1-ol + NAD+ <=> cis-3-Chloroallyl aldehyde + NADH + H+ (R05234, EC 1.1.1.1). Catalysed by alcohol dehydrogenase: 101300873, 101301159, 101308286; S-(hydroxymethyl)glutathione dehydrogenase / alcohol dehydrogenase: 101296540, 101297401, 101299735, 101300020, 101306577, 101315284.
Chloroacetic acid <=> Chloroacetaldehyde. Chloroacetaldehyde + NAD+ + H2O <=> Chloroacetic acid + NADH + H+ (R05286, EC 1.2.1.3). Catalysed by aldehyde dehydrogenase (NAD+): 101298221, 101309287, 101310892, 101311183, 101311533, 101313059.
1-Phosphatidyl-1D-myo-inositol 3,5-bisphosphate <=> 1-Phosphatidyl-1D-myo-inositol 3-phosphate. ATP + 1-Phosphatidyl-1D-myo-inositol 3-phosphate <=> ADP + 1-Phosphatidyl-1D-myo-inositol 3,5-bisphosphate (R05802, EC 2.7.1.150). Catalysed by 1-phosphatidylinositol-3-phosphate 5-kinase: 101293022, 101297344, 101303674, 101308998.
L-Allothreonine <=> Glycine. L-Allothreonine <=> Glycine + Acetaldehyde (R06171, EC 4.1.2.48). Catalysed by threonine aldolase: 101292031.
(-)-Epicatechin <=> Cyanidin. (-)-Epicatechin + 2 NADP+ <=> Cyanidin + 2 NADPH + H+ (R06542, EC 1.3.1.77). Catalysed by anthocyanidin reductase: 101297977.
Cyanidin <=> Leucocyanidin. Cyanidin + Succinate + CO2 + 2 H2O <=> Leucocyanidin + 2-Oxoglutarate + Oxygen + H+ (R05036, EC 1.14.20.4). Catalysed by anthocyanidin synthase: 101308284.
Leucocyanidin <=> Taxifolin. Leucocyanidin + 2-Oxoglutarate + Oxygen <=> Taxifolin + Succinate + CO2 + H2O (R05723, EC 1.14.20.4). Catalysed by anthocyanidin synthase: 101308284.
1-(1-Alkenyl)-sn-glycero-3-phosphoethanolamine <=> O-1-Alk-1-enyl-2-acyl-sn-glycero-3-phosphoethanolamine. O-1-Alk-1-enyl-2-acyl-sn-glycero-3-phosphoethanolamine + H2O <=> 1-(1-Alkenyl)-sn-glycero-3-phosphoethanolamine + Carboxylate (R07379, EC 3.1.1.4). Catalysed by secretory phospholipase A2: 101308871; TAG lipase / steryl ester hydrolase / phospholipase A2 / LPA acyltransferase: 101298727.
Teasterone <=> Cathasterone. Cathasterone + Oxygen + Reduced acceptor <=> Teasterone + H2O + Acceptor (R07431, EC 1.14.-.-). Catalysed by 3-epi-6-deoxocathasterone 23-monooxygenase: 101302700; 3-epi-6-deoxocathasterone 23-monooxygenase: 101297721.
Cathasterone <=> 6-Oxocampestanol. 6-Oxocampestanol + Oxygen + NADPH <=> Cathasterone + NADP+ + H2O (R07430, EC 1.14.13.-). Catalysed by steroid 22S-hydroxylase: 101304220.
Campestanol <=> 6-Deoxocathasterone. Campestanol + Oxygen + [Reduced NADPH---hemoprotein reductase] <=> 6-Deoxocathasterone + [Oxidized NADPH---hemoprotein reductase] + H2O (R07454, EC 1.14.14.178). Catalysed by steroid 22S-hydroxylase: 101304220; steroid 22S-hydroxylase: 101296274, 101308903.
Typhasterol <=> Castasterone. Typhasterol + NADPH + H+ + Oxygen <=> Castasterone + NADP+ + H2O (R07470, EC 1.14.-.-). Catalysed by typhasterol/6-deoxotyphasterol 2alpha-hydroxylase: 101301219, 101301702.
Abscisic acid glucose ester <=> Abscisate. Abscisate + UDP-glucose <=> Abscisic acid glucose ester + UDP (R07575, EC 2.4.1.263). Catalysed by abscisate beta-glucosyltransferase: 101300556, 101304491, 105352772.
9-cis-Retinol <=> 9-cis-Retinal. 9-cis-Retinol + NADP+ <=> 9-cis-Retinal + NADPH + H+ (R08383, EC 1.1.1.-). Catalysed by dehydrogenase/reductase SDR family member 4: 101309329; retinol dehydrogenase 12: 101295243.
N-Acetyl-D-galactosamine <=> N-Acetyl-alpha-D-galactosamine 1-phosphate. N-Acetyl-D-galactosamine + ATP <=> N-Acetyl-alpha-D-galactosamine 1-phosphate + ADP (R08967, EC 2.7.1.157). Catalysed by N-acetylgalactosamine kinase: 101301951.
7(1)-Hydroxychlorophyll a <=> Chlorophyll b. 7(1)-Hydroxychlorophyll a + NAD+ <=> Chlorophyll b + NADH + H+ (R09069, EC 1.1.1.294). Catalysed by chlorophyll(ide) b reductase: 101298057, 101314208.
Chlorophyll b <=> Chlorophyllide b. Chlorophyllide b + Phytyl diphosphate <=> Chlorophyll b + Diphosphate (R09067, EC 2.5.1.62). Catalysed by chlorophyll/bacteriochlorophyll a synthase: 101311975.
Chlorophyll b <=> Chlorophyllide b. Chlorophyll b + H2O <=> Chlorophyllide b + Phytol (R09068, EC 3.1.1.14). Catalysed by chlorophyllase: 101295614, 101306192.
7(1)-Hydroxychlorophyll a <=> Chlorophyll b. 7(1)-Hydroxychlorophyll a + NADP+ <=> Chlorophyll b + NADPH + H+ (R09070, EC 1.1.1.294). Catalysed by chlorophyll(ide) b reductase: 101298057, 101314208.
7(1)-Hydroxychlorophyll a <=> Chlorophyll a. 7(1)-Hydroxychlorophyll a + 2 Reduced ferredoxin + 2 H+ <=> Chlorophyll a + 2 Oxidized ferredoxin + H2O (R09071, EC 1.17.7.2). Catalysed by 7-hydroxymethyl chlorophyll a reductase: 101311087.
Links Long-chain acyl-CoA and CoA. Long-chain acyl-CoA + H2O <=> Long-chain fatty acid + CoA (R09450, EC 3.1.2.2). Catalysed by acyl-coenzyme A thioesterase 1/2/4: 101302104.
Leukotriene C4 <=> Leukotriene D4. Leukotriene C4 + H2O <=> Leukotriene D4 + L-Glutamate (R09875, EC 3.4.19.14). Catalysed by gamma-glutamyltranspeptidase / glutathione hydrolase / leukotriene-C4 hydrolase: 101303737, 101306148.
Linamarin <=> Acetone cyanohydrin. Linamarin + H2O <=> Acetone cyanohydrin + beta-D-Glucose (R10040, EC 3.2.1.21). Catalysed by beta-glucosidase: 101290740, 101290754, 101291030, 101292823, 101296690, 101297272, 101300134, 101300431, 101300711, 101303713, 101306214, 101307288, 101307573, 101308031, 101310768, 101315216; beta-glucosidase: 101296718, 101299659, 101301952, 101305668, 101305763, 101311178, 101311312, 101313585; beta-glucosidase: 101312349, 101312635, 101312701.
Very-long-chain (3R)-3-hydroxyacyl-CoA <=> Very-long-chain 3-oxoacyl-CoA. Very-long-chain (3R)-3-hydroxyacyl-CoA + NADP+ <=> Very-long-chain 3-oxoacyl-CoA + NADPH + H+ (R10826, EC 1.1.1.330). Catalysed by 17beta-estradiol 17-dehydrogenase / very-long-chain 3-oxoacyl-CoA reductase: 101311243, 101311536, 101311823, 101312312, 101312600, 101313181, 105349445.
Very-long-chain (3R)-3-hydroxyacyl-CoA <=> Very-long-chain trans-2,3-dehydroacyl-CoA. Very-long-chain (3R)-3-hydroxyacyl-CoA <=> Very-long-chain trans-2,3-dehydroacyl-CoA + H2O (R10827, EC 4.2.1.134). Catalysed by very-long-chain (3R)-3-hydroxyacyl-CoA dehydratase: 101300284, 101304749.
1-Phosphatidyl-1D-myo-inositol 3,5-bisphosphate <=> 1-Phosphatidyl-1D-myo-inositol 5-phosphate. 1-Phosphatidyl-1D-myo-inositol 3,5-bisphosphate + H2O <=> 1-Phosphatidyl-1D-myo-inositol 5-phosphate + Orthophosphate (R10928, EC 3.1.3.95). Catalysed by myotubularin-related protein 1/2: 101303170.
(S)-2-Aminobutanoate <=> 2-Oxobutanoate. (S)-2-Aminobutanoate + 2-Oxoglutarate <=> 2-Oxobutanoate + L-Glutamate (R10991, EC 2.6.1.42). Catalysed by branched-chain amino acid aminotransferase: 101290706, 101291791, 101298362, 101298386, 101298674, 101306476.
(S)-2-Aminobutanoate <=> 2-Oxobutanoate. L-Alanine + 2-Oxobutanoate <=> Pyruvate + (S)-2-Aminobutanoate (R10992, EC 2.6.1.44). Catalysed by alanine-glyoxylate transaminase / (R)-3-amino-2-methylpropionate-pyruvate transaminase: 101305858, 101308190.
(S)-2-Aminobutanoate <=> gamma-L-Glutamyl-L-2-aminobutyrate. ATP + L-Glutamate + (S)-2-Aminobutanoate <=> ADP + Orthophosphate + gamma-L-Glutamyl-L-2-aminobutyrate (R10993, EC 6.3.2.2). Catalysed by glutamate---cysteine ligase: 101304382.
gamma-L-Glutamyl-L-2-aminobutyrate <=> Ophthalmate. ATP + gamma-L-Glutamyl-L-2-aminobutyrate + Glycine <=> ADP + Orthophosphate + Ophthalmate (R10994, EC 6.3.2.3). Catalysed by glutathione synthase: 101305956.
1-Phosphatidyl-1D-myo-inositol 3,5-bisphosphate <=> 1-Phosphatidyl-1D-myo-inositol 3-phosphate. 1-Phosphatidyl-1D-myo-inositol 3,5-bisphosphate + H2O <=> 1-Phosphatidyl-1D-myo-inositol 3-phosphate + Orthophosphate (R12124, EC 3.1.3.-). Catalysed by phosphatidylinositol 3,5-bisphosphate 5-phosphatase: 101293301, 101307243, 101312172.
Polyprenol <=> Dolichol. Dolichol + NADP+ <=> Polyprenol + NADPH + H+ (R12299, EC 1.3.1.94). Catalysed by 3-oxo-5-alpha-steroid 4-dehydrogenase 3 / polyprenol reductase: 101307862, 101308431.
Dolichol <=> Dolichyl phosphate. CTP + Dolichol <=> CDP + Dolichyl phosphate (R01018, EC 2.7.1.108). Catalysed by dolichol kinase: 101301615.
Dolichal <=> ditrans,polycis-Polyprenal. Dolichal + NADP+ <=> ditrans,polycis-Polyprenal + NADPH + H+ (R13444, EC 1.3.1.94). Catalysed by 3-oxo-5-alpha-steroid 4-dehydrogenase 3 / polyprenol reductase: 101307862, 101308431.
C22972 <=> C22966 + Hexadecanoic acid. C22972 + H2O <=> C22966 + Hexadecanoic acid (R12687, EC 3.-.-.-). Catalysed by GPI inositol-deacylase: 101294782.
C22966 <=> C22967. C22966 + H2O <=> C22967 + Unsaturated fatty acid (R13395, EC 3.1.1.-). Catalysed by post-GPI attachment to proteins factor 3: 101302627, 101303564.
Daidzin <=> Daidzein. Daidzin + H2O <=> Daidzein + beta-D-Glucose (R13051, EC 3.2.1.21). Catalysed by beta-glucosidase: 101296718, 101299659, 101301952, 101305668, 101305763, 101311178, 101311312, 101313585; beta-glucosidase: 101312349, 101312635, 101312701.
Acyl-[acyl-carrier protein] + Malonyl-[acyl-carrier protein] <=> 3-Oxoacyl-[acyl-carrier protein] + CO2 + Acyl-carrier protein (R02768, EC 2.3.1.179). Catalysed by 3-oxoacyl-[acyl-carrier-protein] synthase II: 101293992, 101304414, 101310525, 101313775, 101315077.

Other genes on the map
101304159: cytochrome b-c1 complex subunit Rieske-4, mitochondrial-like [K00411; EC 7.1.1.8]
101304403: cytochrome b-c1 complex subunit Rieske-4, mitochondrial-like [K00411; EC 7.1.1.8]
101298147: cytochrome c1-2, heme protein, mitochondrial [K00413]
101291655: cytochrome b-c1 complex subunit 6 [K00416]
101303076: cytochrome b-c1 complex subunit 6-like [K00416]
101297902: cytochrome b-c1 complex subunit 7-2 [K00417]
101292903: cytochrome b-c1 complex subunit 9-like [K00419]
101294187: cytochrome b-c1 complex subunit 9-like [K00419]
101290895: plasma membrane ATPase 1 [K01535; EC 7.1.2.1]
101291366: ATPase 8, plasma membrane-type-like [K01535; EC 7.1.2.1]
101294371: plasma membrane ATPase 1-like [K01535; EC 7.1.2.1]
101300070: plasma membrane ATPase 1-like [K01535; EC 7.1.2.1]
101300936: ATPase 10, plasma membrane-type [K01535; EC 7.1.2.1]
101304385: ATPase 11, plasma membrane-type [K01535; EC 7.1.2.1]
101306650: ATPase 9, plasma membrane-type [K01535; EC 7.1.2.1]
101308954: plasma membrane ATPase 4 [K01535; EC 7.1.2.1]
101314150: plasma membrane ATPase 4-like [K01535; EC 7.1.2.1]
atpI (10251493): ATP synthase CF0 subunit IV [K02108]
atpF (10251491): ATP synthase CF0 subunit I [K02109]
atpH (10251492): ATP synthase CF0 subunit III [K02110]
atpA (10251490): ATP synthase CF1 alpha subunit [K02111; EC 7.1.2.2, 7.2.2.1]
atpB (10251526): ATP synthase CF1 beta subunit [K02112; EC 7.1.2.2, 7.2.2.1]
101297204: ATP synthase delta chain, chloroplastic [K02113]
101311136: uncharacterized LOC101311136 [K02113]
atpE (10251525): ATP synthase CF1 epsilon subunit [K02114]
101293072: ATP synthase gamma chain, chloroplastic [K02115]
101296470: ATP synthase gamma chain, chloroplastic-like [K02115]
101298798: ATP synthase subunit beta, mitochondrial [K02133; EC 7.1.2.2]
101315146: ATP synthase subunit beta, mitochondrial-like [K02133; EC 7.1.2.2]
101293499: ATP synthase subunit delta', mitochondrial [K02134]
101307436: ATP synthase subunit delta', mitochondrial-like [K02134]
101295639: ATP synthase subunit epsilon, mitochondrial [K02135]
101313020: ATP synthase subunit gamma, mitochondrial [K02136]
101295269: ATP synthase subunit O, mitochondrial [K02137]
101299727: ATP synthase subunit O, mitochondrial-like [K02137]
101306170: ATP synthase subunit d, mitochondrial [K02138]
101310152: uncharacterized LOC101310152 [K02140]
105351238: uncharacterized LOC105351238 [K02140]
101291381: V-type proton ATPase subunit H [K02144]
101313037: V-type proton ATPase catalytic subunit A [K02145; EC 7.1.2.2]
101297161: V-type proton ATPase subunit d2 [K02146]
101293058: V-type proton ATPase subunit B2 [K02147]
101301315: V-type proton ATPase subunit C [K02148]
101309369: V-type proton ATPase subunit D [K02149]
101299972: V-type proton ATPase subunit E2 [K02150]
101301777: V-type proton ATPase subunit E-like [K02150]
101304298: V-type proton ATPase subunit F [K02151]
101306641: V-type proton ATPase subunit G1-like [K02152]
101310143: V-type proton ATPase subunit G [K02152]
101303787: V-type proton ATPase subunit e1 [K02153]
101313189: V-type proton ATPase subunit e1-like [K02153]
101293738: V-type proton ATPase subunit a3 [K02154]
101304739: V-type proton ATPase subunit a3-like [K02154]
101305050: V-type proton ATPase subunit a1 [K02154]
101304508: V-type proton ATPase 16 kDa proteolipid subunit [K02155]
101307662: V-type proton ATPase 16 kDa proteolipid subunit [K02155]
101307850: V-type proton ATPase subunit c4 [K02155]
101314789: cytochrome c oxidase assembly protein COX11, mitochondrial [K02258]
101312426: cytochrome c oxidase copper chaperone 1-like [K02260]
101296630: cytochrome c oxidase subunit 5b-2, mitochondrial-like [K02265]
101308000: cytochrome c oxidase subunit 5b-1, mitochondrial [K02265]
101300565: cytochrome c oxidase subunit 6a, mitochondrial [K02266]
101298855: cytochrome c oxidase subunit 6b-2 [K02267]
101302265: cytochrome c oxidase subunit 6b-1 [K02267]
petA (10251532): cytochrome f [K02634]
petB (10251551): cytochrome b6 [K02635]
petD (10251552): cytochrome b6/f complex subunit IV [K02637]
101295880: plastocyanin [K02638]
101301393: ferredoxin-1-like [K02639]
101304673: ferredoxin, root R-B2 [K02639]
101307506: ferredoxin [K02639]
101309216: ferredoxin, root R-B1 [K02639]
101312585: ferredoxin-3, chloroplastic-like [K02639]
petG (10251538): cytochrome b6/f complex subunit V [K02640]
101297664: ferredoxin--NADP reductase, leaf isozyme, chloroplastic [K02641; EC 1.18.1.2]
101308748: ferredoxin--NADP reductase, root isozyme, chloroplastic [K02641; EC 1.18.1.2]
101301669: photosystem I reaction center subunit II, chloroplastic-like [K02692]
101312685: photosystem I reaction center subunit IV B, chloroplastic-like [K02693]
101304254: photosystem I reaction center subunit III, chloroplastic [K02694]
101290969: photosystem I reaction center subunit VI, chloroplastic-like [K02695]
psaI (10251529): photosystem I subunit VIII [K02696]
psaJ (10251541): photosystem I subunit IX [K02697]
101298445: photosystem I reaction center subunit psaK, chloroplastic [K02698]
101312066: photosystem I reaction center subunit XI, chloroplastic [K02699]
101296804: photosystem I reaction center subunit N, chloroplastic [K02701]
psbB (10251547): photosystem II CP47 chlorophyll apoprotein [K02704]
psbC (10251506): photosystem II CP43 chlorophyll apoprotein [K02705]
psbE (10251536): photosystem II cytochrome b559 alpha subunit [K02707]
psbF (10251535): photosystem II cytochrome b559 beta subunit [K02708]
psbH (10251550): photosystem II phosphoprotein [K02709]
psbI (10251486): photosystem II protein I [K02710]
psbJ (10251533): photosystem II protein J [K02711]
psbK (10251485): photosystem II protein K [K02712]
psbL (10251534): photosystem II protein L [K02713]
psbM (10251500): photosystem II protein M [K02714]
101313705: oxygen-evolving enhancer protein 1, chloroplastic [K02716]
101293410: oxygen-evolving enhancer protein 2, chloroplastic [K02717]
101306480: psbP-like protein 1, chloroplastic [K02717]
psbT (10251548): photosystem II protein T [K02718]
101299249: photosystem II reaction center W protein, chloroplastic [K02721]
101310664: photosystem II core complex proteins psbY, chloroplastic [K02723]
psbZ (10251508): photosystem II protein Z [K02724]
101305541: photosystem II 10 kDa polypeptide, chloroplastic [K03541]
101306978: photosystem II 22 kDa protein, chloroplastic [K03542]
101295776: V-type proton ATPase subunit c''2 [K03661]
petN (10251499): cytochrome b6/f complex subunit VIII [K03689]
101305926: internal alternative NAD(P)H-ubiquinone oxidoreductase A1, mitochondrial-like [K03885; EC 1.6.5.9]
101307229: external alternative NAD(P)H-ubiquinone oxidoreductase B4, mitochondrial-like [K03885; EC 1.6.5.9]
101307516: external alternative NAD(P)H-ubiquinone oxidoreductase B1, mitochondrial [K03885; EC 1.6.5.9]
101307670: external alternative NAD(P)H-ubiquinone oxidoreductase B2, mitochondrial [K03885; EC 1.6.5.9]
101312418: internal alternative NAD(P)H-ubiquinone oxidoreductase A1, mitochondrial-like [K03885; EC 1.6.5.9]
101314886: NADH dehydrogenase [ubiquinone] iron-sulfur protein 4, mitochondrial [K03937]
101315398: NADH dehydrogenase [ubiquinone] iron-sulfur protein 4, mitochondrial-like [K03937]
101297094: NADH dehydrogenase [ubiquinone] iron-sulfur protein 6, mitochondrial [K03939]
101297746: NADH dehydrogenase [ubiquinone] 1 alpha subcomplex subunit 1 [K03945]
101301563: NADH dehydrogenase [ubiquinone] 1 alpha subcomplex subunit 2 [K03946]
101304139: probable NADH dehydrogenase [ubiquinone] 1 alpha subcomplex subunit 5, mitochondrial [K03949]
101298459: NADH dehydrogenase [ubiquinone] 1 alpha subcomplex subunit 6 [K03950]
101314937: NADH dehydrogenase [ubiquinone] 1 alpha subcomplex subunit 8-B [K03952]
101301625: NADH dehydrogenase [ubiquinone] 1 alpha subcomplex subunit 9, mitochondrial [K03953]
101294654: acyl carrier protein 2, chloroplastic-like [K03955]
101301078: acyl carrier protein 3, mitochondrial [K03955]
101309090: acyl carrier protein 1, mitochondrial [K03955]
101309952: acyl carrier protein 2, mitochondrial [K03955]
105350803: acyl carrier protein 2, mitochondrial-like [K03955]
101309537: NADH dehydrogenase [ubiquinone] 1 beta subcomplex subunit 7 [K03963]
101314617: NADH dehydrogenase [ubiquinone] 1 beta subcomplex subunit 9 [K03965]
101296776: NADH dehydrogenase [ubiquinone] 1 beta subcomplex subunit 10-B [K03966]
101299324: glycosylphosphatidylinositol anchor attachment 1 protein [K05289]
101292505: putative GPI-anchor transamidase [K05290]
101310427: putative GPI-anchor transamidase [K05290]
101313945: GPI transamidase component PIG-S [K05291]
101315395: GPI transamidase component PIG-T [K05292]
101315046: phosphatidylinositol glycan anchor biosynthesis class U protein [K05293]
101309931: cytochrome c [K08738]
101294150: photosynthetic NDH subunit of lumenal location 3, chloroplastic [K08901]
101296736: oxygen-evolving enhancer protein 3-2, chloroplastic [K08901]
101300617: oxygen-evolving enhancer protein 3, chloroplastic-like [K08901]
101301582: photosynthetic NDH subunit of lumenal location 2, chloroplastic [K08901]
101312849: photosystem II repair protein PSB27-H1, chloroplastic [K08902]
101304237: photosystem II reaction center Psb28 protein [K08903]
101290935: photosystem I reaction center subunit V, chloroplastic [K08905]
101312233: cytochrome c6, chloroplastic [K08906]
101299419: chlorophyll a-b binding protein 6, chloroplastic [K08907]
101292937: chlorophyll a-b binding protein, chloroplastic [K08908]
101309318: chlorophyll a-b binding protein, chloroplastic [K08908]
101296588: chlorophyll a-b binding protein 8, chloroplastic [K08909]
101301492: chlorophyll a-b binding protein P4, chloroplastic [K08910]
101305907: chlorophyll a-b binding protein P4, chloroplastic [K08911]
101297707: chlorophyll a-b binding protein of LHCII type 1-like [K08912]
101303242: chlorophyll a-b binding protein of LHCII type 1-like [K08912]
101305728: chlorophyll a-b binding protein of LHCII type 1 [K08912]
101306015: chlorophyll a-b binding protein of LHCII type 1-like [K08912]
101309852: chlorophyll a-b binding protein of LHCII type 1-like [K08912]
101310140: chlorophyll a-b binding protein of LHCII type 1-like [K08912]
101293466: chlorophyll a-b binding protein 151, chloroplastic [K08913]
101300427: chlorophyll a-b binding protein 151, chloroplastic-like [K08913]
101291702: chlorophyll a-b binding protein 13, chloroplastic [K08914]
101300760: chlorophyll a-b binding protein CP29.3, chloroplastic [K08915]
101309848: chlorophyll a-b binding protein CP29.2, chloroplastic [K08915]
101295423: chlorophyll a-b binding protein CP26, chloroplastic [K08916]
101305949: chlorophyll a-b binding protein CP24 10A, chloroplastic [K08917]
101290788: omega-6 fatty acid desaturase, endoplasmic reticulum isozyme 2-like [K10256; EC 1.14.19.6, 1.14.19.22]
101309231: omega-6 fatty acid desaturase, endoplasmic reticulum isozyme 2 [K10256; EC 1.14.19.6, 1.14.19.22]
101298837: probable NADH dehydrogenase [ubiquinone] 1 alpha subcomplex subunit 12 [K11352]
101309930: NADH dehydrogenase [ubiquinone] 1 alpha subcomplex subunit 13-A [K11353]
101298613: chlorophyll a-b binding protein of LHCII type 1 [K14172]
101315018: photosystem I subunit O [K14332]
101297402: alpha-(1,4)-fucosyltransferase [K14412; EC 2.4.1.65]
101303412: beta-1,3-galactosyltransferase 15 [K14413; EC 2.4.1.-]
101292996: probable isoprenylcysteine alpha-carbonyl methylesterase ICMEL1 [K15889; EC 3.1.1.-]
101296126: probable isoprenylcysteine alpha-carbonyl methylesterase ICMEL2 [K15889; EC 3.1.1.-]
101311629: putative membrane-bound O-acyltransferase C24H6.01c [K25162]

Modules complete in this genome
Lysine biosynthesis, DAP aminotransferase pathway, aspartate => lysine (M00527)
Tocopherol/tocotorienol biosynthesis, homogentisate + phytyl/geranylgeranyl-PP => tocopherol/tocotorienol (M00112)
Jasmonic acid biosynthesis (M00113)
Valine/isoleucine biosynthesis, pyruvate => valine / 2-oxobutanoate => isoleucine (M00019)
Serine biosynthesis, glycerate-3P => serine (M00020)
Cysteine biosynthesis, serine => cysteine (M00021)
Shikimate pathway, phosphoenolpyruvate + erythrose-4P => chorismate (M00022)
Tryptophan biosynthesis, chorismate => tryptophan (M00023)
GABA (gamma-Aminobutyrate) shunt (M00027)
Riboflavin biosynthesis, plants and bacteria, GTP => riboflavin/FMN/FAD (M00125)
Tetrahydrofolate biosynthesis, GTP => THF (M00126)
Ethylene biosynthesis, methionine => ethylene (M00368)
C10-C20 isoprenoid biosynthesis, bacteria (M00364)
C10-C20 isoprenoid biosynthesis, plants (M00366)
Histidine biosynthesis, PRPP => histidine (M00026)
Ornithine biosynthesis, glutamate => ornithine (M00028)
Pyrimidine degradation, uracil => beta-alanine, thymine => 3-aminoisobutanoate (M00046)
De novo purine biosynthesis, PRPP + glutamine => IMP (M00048)
Adenine ribonucleotide biosynthesis, IMP => ADP,ATP (M00049)
Guanine ribonucleotide biosynthesis, IMP => GDP,GTP (M00050)
Pyrimidine ribonucleotide biosynthesis, UMP => UDP/UTP,CDP/CTP (M00052)
Inositol phosphate metabolism, Ins(1,3,4)P3 => phytate (M00132)
Polyamine biosynthesis, arginine => ornithine => putrescine (M00134)
Deoxyribonucleotide biosynthesis, ADP/GDP/CDP/UDP => dATP/dGTP/dCTP/dUTP (M00053)
Methionine salvage pathway (M00034)
Leucine degradation, leucine => acetoacetate + acetyl-CoA (M00036)
Tyrosine biosynthesis, chorismate => arogenate => tyrosine (M00040)
beta-Oxidation, acyl-CoA synthesis (M00086)
Flavanone biosynthesis, phenylalanine => naringenin (M00137)
N-glycan precursor biosynthesis (M00055)
Monolignol biosynthesis, phenylalanine/tyrosine => monolignol (M00039)
Castasterone biosynthesis, plants, campesterol => castasterone (M00371)
NAD(P)H:quinone oxidoreductase, chloroplasts and cyanobacteria (M00145)
Succinate dehydrogenase (ubiquinone) (M00148)
Citrate cycle, first carbon oxidation, oxaloacetate => 2-oxoglutarate (M00010)
Citrate cycle, second carbon oxidation, 2-oxoglutarate => oxaloacetate (M00011)
Glyoxylate cycle (M00012)
Glycolysis, core module involving three-carbon compounds (M00002)
Gluconeogenesis, oxaloacetate => fructose-6P (M00003)
Pentose phosphate pathway (Pentose phosphate cycle) (M00004)
PRPP biosynthesis, ribose-5P => PRPP (M00005)
Pentose phosphate pathway, oxidative phase, glucose-6P => ribulose-5P (M00006)
Glycolysis (Embden-Meyerhof pathway), glucose => pyruvate (M00001)
Abscisic acid biosynthesis, plants, 9'-cis-neoxanthin/9-cis-violaxanthin => abscisic acid (M00372)
Ascorbate biosynthesis, plants, fructose-6P => ascorbate (M00114)
NAD biosynthesis, aspartate => quinolinate => NAD (M00115)
Glutathione biosynthesis, glutamate => glutathione (M00118)
Fatty acid elongation in endoplasmic reticulum (M00415)
Pentose phosphate pathway, non-oxidative phase, fructose-6P => ribose-5P (M00007)
Citrate cycle (TCA cycle, Krebs cycle) (M00009)
Proline biosynthesis, glutamate => proline (M00015)
Threonine biosynthesis, aspartate => homoserine => threonine (M00018)
Coenzyme A biosynthesis, pantothenate => CoA (M00120)
Heme biosynthesis, plants and bacteria, glutamate => heme (M00121)
Biotin biosynthesis, pimeloyl-ACP/CoA => biotin (M00123)
C5 isoprenoid biosynthesis, mevalonate pathway (M00095)
C5 isoprenoid biosynthesis, non-mevalonate pathway (M00096)
Lycopene biosynthesis, geranylgeranyl-PP => lycopene (M00097)
Acylglycerol degradation (M00098)
Sphingosine biosynthesis (M00099)
Sphingosine degradation (M00100)
C4-dicarboxylic acid cycle, phosphoenolpyruvate carboxykinase type (M00170)
C4-dicarboxylic acid cycle, NAD - malic enzyme type (M00171)
C4-dicarboxylic acid cycle, NADP - malic enzyme type (M00172)
UDP-Glc biosynthesis, Glc => UDP-Glc (M00549)
Betaine biosynthesis, choline => betaine (M00555)
Glycine cleavage system (M00621)
Assimilatory nitrate reduction, nitrate => ammonia (M00531)
Photorespiration (M00532)
N-glycosylation by oligosaccharyltransferase (M00072)
N-glycan precursor trimming (M00073)
Isoleucine biosynthesis, threonine => 2-oxobutanoate => isoleucine (M00570)
F-type ATPase, prokaryotes and chloroplasts (M00157)
Leucine biosynthesis, 2-oxoisovalerate => 2-oxoisocaproate (M00432)
Pectin degradation (M00081)
Fatty acid biosynthesis, initiation (M00082)
Fatty acid biosynthesis, elongation (M00083)
Photosystem II (M00161)
CAM (Crassulacean acid metabolism), dark (M00168)
Pyruvate oxidation, pyruvate => acetyl-CoA (M00307)
beta-Oxidation (M00087)
Triacylglycerol biosynthesis (M00089)
Phosphatidylethanolamine (PE) biosynthesis, ethanolamine => PE (M00092)
Ceramide biosynthesis (M00094)
Photosystem I (M00163)
Reductive pentose phosphate cycle (Calvin cycle) (M00165)
CAM (Crassulacean acid metabolism), light (M00169)
Arginine biosynthesis, ornithine => arginine (M00844)
Glycogen biosynthesis, glucose-1P => glycogen/starch (M00854)
Lipoic acid biosynthesis, plants and bacteria, octanoyl-ACP => dihydrolipoyl-E2/H (M00881)
Lipoic acid biosynthesis, eukaryotes, octanoyl-ACP => dihydrolipoyl-H (M00882)
Molybdenum cofactor biosynthesis, GTP => molybdenum cofactor (M00880)
UDP-GlcNAc biosynthesis, eukaryotes, Fru-6P => UDP-GlcNAc (M00892)
Phenylalanine biosynthesis, chorismate => arogenate => phenylalanine (M00910)
Pyrimidine deoxyribonucleotide biosynthesis, UDP => dTTP (M00938)
Gibberellin A12 biosynthesis, plants, GAPP => GA12 (M00927)
Proline degradation, proline => glutamate (M00970)
Proline metabolism (M00972)
Phytosterol biosynthesis, squalene 2,3-epoxide => campesterol/sitosterol (M00917)
Phylloquinone biosynthesis, chorismate (+ phytyl-PP) => phylloquinol (M00932)
Plastoquinone biosynthesis, homogentisate + solanesyl-PP => plastoquinol (M00933)
Pyridoxal phosphate biosynthesis, R5P + glyceraldehyde-3P + glutamine => pyridoxal-P (M00916)
Thiamine biosynthesis, plants, AIR (+ NAD+) => TMP/thiamine/TPP (M00897)
Thiamine salvage pathway, HMP/HET => TMP (M00899)
Gibberellin A4/A1 biosynthesis, plants, GA12/GA53 => GA4/GA1 (M00928)
UDP-L-Ara biosynthesis, L-Ala => UDP-L-Ala (M00998)
GDP-L-Fuc biosynthesis, GDP-Man => GDP-L-Fuc (M01016)
UDP-Xyl/L-Ara biosynthesis, UDP-Glc => UDP-Xyl => UDP-L-Ala (M00997)
Lutein biosynthesis, plants, lycopene => lutein (M01040)
UDP-GlcA/GalA biosynthesis, UDP-Glc => UDP-GlcA => UDP-GalA (M00999)
Sulfoquinovosyldiacylglycerol (SQDG) biosynthesis, glucose-1P => SQDG (M01048)
UDP-L-Rha biosynthesis, UDP-Glc => UDP-L-Rha (M01021)
UDP-GlcA biosynthesis, myo-inositol => GlcA => UDP-GlcA (M00994)
Xanthophyll cycle (M01046)
UDP-GlcNAc biosynthesis, GlcNAc => UDP-GlcNAc (M01003)
GDP-Man biosynthesis, Man => GDP-Man (M01015)
Assimilatory sulfate reduction, plants, sulfate => H2S (M00987)
Zeaxanthin biosynthesis, lycopene => beta-carotene => zeaxanthin (M01045)
GDP-L-Fuc biosynthesis, L-Fuc => GDP-L-Fuc (M01001)
GDP-Man biosynthesis, Fru-6P => GDP-Man (M01000)
